AGORA2 Enterococcus faecium E1972: Methionine and cysteine metabolism
Organism: Enterococcus faecium E1972
12 reactions and 18 genes.

1. S-adenosylhomocysteine nucleosidase reversible, EC 3.2.2.9
   S-Adenosyl-L-homocysteine + H2O ⇌ Adenine + S-Ribosyl-L-homocysteine  (cytosol)
   Genes: OK9_RS06935 and OK9_RS06935

2. S-ribosylhomocysteine cleavage enzyme, EC 4.4.1.21
   S-Ribosyl-L-homocysteine → 4,5-dihydroxy-2,3-pentanedione + L-homocysteine  (cytosol)
   Genes: OK9_RS06605 or OK9_RS16745

3. Cystathionine Beta-Synthase, EC 4.2.1.22
   L-homocysteine + L-serine → L-cystathionine + H2O  (cytosol)
   Genes: 1138916.3.1097_5.peg or 1138916.3.4_8.peg

4. Cystathionine G-Lyase, EC 4.4.1.1
   L-cystathionine + H2O → 2-Oxobutanoate + L-cysteine + Ammonium  (cytosol)
   Genes: OK9_RS06610

5. Cysteine Desulfhydrase, EC 4.4.1.1
   L-cysteine + H2O → Hydrogen sulfide + Ammonium + Pyruvate  (cytosol)
   Genes: OK9_RS06610 or OK9_RS14655

6. cysteine synthase, EC 2.5.1.47
   O-Acetyl-L-serine + Hydrogen sulfide → Acetate + L-cysteine + H+  (cytosol)
   Genes: 1138916.3.1097_5.peg or 1138916.3.4_8.peg

7. cysteine synthase (Thiosulfate), EC 2.5.1.47
   O-Acetyl-L-serine + Reduced thioredoxin + thiosulfate(2-) ⇌ Acetate + L-cysteine + H+ + Sulfite + Oxidized thioredoxin  (cytosol)
   Genes: OK9_RS11815

8. L-methionine-S-oxide reductase, reversible, EC 1.8.4.13, 1.8.4.14
   L-Methionine Sulfoxide + Reduced thioredoxin ⇌ H2O + L-methionine + Oxidized thioredoxin  (cytosol)
   Genes: OK9_RS18505 or OK9_RS16650 or OK9_RS12685 or OK9_RS16875

9. Methionine Adenosyltransferase, EC 2.5.1.6
   ATP + H2O + L-methionine → S-Adenosyl-L-methionine + phosphate + Diphosphate  (cytosol)
   Genes: OK9_RS19150

10. 5 methyltetrahydropteroyltriglutamate homocysteine S methyltransferase, EC 2.1.1.14
   5 Methyltetrahydropteroyltri L glutamate + L-homocysteine → L-methionine + Tetrahydropteroyltri L glutamate  (cytosol)
   Genes: 1138916.3.217_20.peg

11. Serine acetyltransferase (EC 2.3.1.30)
   Acetyl-CoA + L-serine → O-Acetyl-L-serine + CoA  (cytosol)
   Genes: 1138916.3.15_3.peg or 1138916.3.2534_1.peg

12. L-Serine Ammonia-Lyase Ec:4.3.1.17
   L-serine → Ammonium + Pyruvate  (cytosol)
   Genes: OK9_RS15600 and OK9_RS15605